Ralstonia solanacearum GMI1000 iRP1476 (SysBioInra/RBApy): Molybdenum cofactor biosynthesis
Organism: Ralstonia pseudosolanacearum GMI1000
7 reactions and 11 genes.

1. cyclic pyranopterin monophosphate synthase, EC 4.1.99.18
   GTP + H2O => Diphosphate + cyclic pyranopterin monophosphate  (cytoplasm)
   Genes: RSc1039 and RSc0560

2. molybdopterin_synthase, EC 2.8.1.12
   2 MoaD Protein with thiocarboxylate + Copper 2 + cyclic pyranopterin monophosphate => molybdopterin + 5 proton H + 2 MoaD Protein with carboxylate  (cytoplasm)
   Genes: RSc1332 and RSc1331

3. molybdenum cofactor synthase, EC 2.10.1.1
   Molybdate + adenylated_molybdopterin + 2 proton H => AMP + Copper 2 + molybdenum_cofactor + H2O  (cytoplasm)
   Genes: (RSc1037) or (RSc1330)

4. molybdopterin guanine dinucleotide synthase, EC 2.7.7.77
   molybdenum_cofactor + GTP + proton H => molybdopterin guanine dinucleotide + Diphosphate  (cytoplasm)
   Genes: (RSc1038) or (RSc1038 and RSp0978)

5. molybdopterin_adenylyltransferase, EC 2.7.7.75
   ATP + proton H + molybdopterin => adenylated_molybdopterin + Diphosphate  (cytoplasm)
   Genes: RSc0943

6. molybdopterin synthase sulfurylase, EC 2.7.7.80
   MoaD Protein with carboxylate + proton H + ATP => Diphosphate + MoaD Protein with bound AMP  (cytoplasm)
   Genes: RSc0351

7. MoaD sulfuration nadh assumed, EC 2.8.1.11
   IscS with bound sulfur + Nicotinamide adenine dinucleotide reduced + MoaD Protein with bound AMP => AMP + IscS sulfur acceptor protein + NAD+ + MoaD Protein with thiocarboxylate  (cytoplasm)
   Genes: RSc1019 and RSc1331